# Metabolic pathways - Escherichia coli clone D i2 (part 7 of 10)
KEGG pathway eld01100
Organism: Escherichia coli clone D i2 (Prokaryotes > Bacteria > Enterobacteria > Escherichia)
Derived from the reference map by orthology, which does not show that the pathway is active here.

## Further reactions
  L-Glutamate <=> (S)-1-Pyrroline-5-carboxylate. (S)-1-Pyrroline-5-carboxylate + NAD+ + 2 H2O <=> L-Glutamate + NADH + H+ (R00707, EC 1.2.1.88). Catalysed by RHH-type transcriptional regulator, proline utilization regulon repressor / proline dehydrogenase / delta 1-pyrroline-5-carboxylate dehydrogenase: putA.
  Glyoxylate <=> 2-Hydroxy-3-oxopropanoate. 2 Glyoxylate <=> 2-Hydroxy-3-oxopropanoate + CO2 (R00013, EC 4.1.1.47). Catalysed by tartronate-semialdehyde synthase: gcl (i02_0598).
  2-Hydroxy-3-oxopropanoate <=> 2-Dehydro-3-deoxy-D-glucarate. 2-Hydroxy-3-oxopropanoate + Pyruvate <=> 2-Dehydro-3-deoxy-D-glucarate (R03277, EC 4.1.2.20). Catalysed by 2-dehydro-3-deoxyglucarate aldolase: yhaF (i02_3570).
  Glyoxylate <=> Glycolate. Glycolate + NADP+ <=> Glyoxylate + NADPH + H+ (R00465, EC 1.1.1.79). Catalysed by glyoxylate/hydroxypyruvate/2-ketogluconate reductase: yiaE; glyoxylate/hydroxypyruvate reductase: ycdW.
  (4R)-4-Hydroxy-2-oxoglutarate <=> L-erythro-4-Hydroxyglutamate. L-erythro-4-Hydroxyglutamate + 2-Oxoglutarate <=> (4R)-4-Hydroxy-2-oxoglutarate + L-Glutamate (R05052, EC 2.6.1.1). Catalysed by aspartate aminotransferase: aspC.
  L-erythro-4-Hydroxyglutamate <=> L-1-Pyrroline-3-hydroxy-5-carboxylate. L-1-Pyrroline-3-hydroxy-5-carboxylate + NAD+ + 2 H2O <=> L-erythro-4-Hydroxyglutamate + NADH + H+ (R04444, EC 1.2.1.88). Catalysed by RHH-type transcriptional regulator, proline utilization regulon repressor / proline dehydrogenase / delta 1-pyrroline-5-carboxylate dehydrogenase: putA.
  L-erythro-4-Hydroxyglutamate <=> L-1-Pyrroline-3-hydroxy-5-carboxylate. L-1-Pyrroline-3-hydroxy-5-carboxylate + NADP+ + 2 H2O <=> L-erythro-4-Hydroxyglutamate + NADPH + H+ (R04445, EC 1.2.1.88). Catalysed by RHH-type transcriptional regulator, proline utilization regulon repressor / proline dehydrogenase / delta 1-pyrroline-5-carboxylate dehydrogenase: putA.
  L-erythro-4-Hydroxyglutamate <=> L-4-Hydroxyglutamate semialdehyde. L-erythro-4-Hydroxyglutamate + NADH + H+ <=> L-4-Hydroxyglutamate semialdehyde + NAD+ + H2O (R05051, EC 1.2.1.88). Catalysed by RHH-type transcriptional regulator, proline utilization regulon repressor / proline dehydrogenase / delta 1-pyrroline-5-carboxylate dehydrogenase: putA.
  Glyoxylate <=> Glycolate. Glycolate + Acceptor <=> Glyoxylate + Reduced acceptor (R00476, EC 1.1.99.14). Catalysed by glycolate dehydrogenase FAD-linked subunit: glcD; glycolate dehydrogenase FAD-binding subunit: glcE; glycolate dehydrogenase iron-sulfur subunit: pir.
  Glycolaldehyde <=> Glycolate. Glycolaldehyde + NAD+ + H2O <=> Glycolate + NADH + H+ (R01333, EC 1.2.1.21). Catalysed by lactaldehyde dehydrogenase / glycolaldehyde dehydrogenase: aldA (i02_1666).
  Pyridoxine <=> Pyridoxine phosphate. ATP + Pyridoxine <=> ADP + Pyridoxine phosphate (R01909, EC 2.7.1.35). Catalysed by pyridoxine kinase: pdxY (i02_1850), pdxK (i02_2751).
  Pyridoxine <=> Pyridoxine phosphate. Pyridoxine + Orthophosphate <=> Pyridoxine phosphate + H2O (R01911, EC 3.1.3.74). Catalysed by sugar-phosphatase / pyridoxal phosphatase: i02_4342.
  Hydroxypyruvate <=> 2-Hydroxy-3-oxopropanoate (R01394, EC 5.3.1.22). Catalysed by hydroxypyruvate isomerase: gip (i02_0599).
  Glycine <=> L-2-Amino-3-oxobutanoic acid. Acetyl-CoA + Glycine <=> CoA + L-2-Amino-3-oxobutanoic acid (R00371, EC 2.3.1.29). Catalysed by glycine C-acetyltransferase: kbl (i02_4106).
  Glycine <=> L-Threonine. L-Threonine <=> Glycine + Acetaldehyde (R00751, EC 4.1.2.48). Catalysed by threonine aldolase: ybjU (i02_0919).
  L-Threonine <=> L-2-Amino-3-oxobutanoic acid. L-Threonine + NAD+ <=> L-2-Amino-3-oxobutanoic acid + NADH + H+ (R01465, EC 1.1.1.103). Catalysed by threonine 3-dehydrogenase: tdh (i02_4105).
  Ammonia <=> Hydroxylamine. Ammonia + NAD+ + H2O <=> Hydroxylamine + NADH + H+ (R00143, EC 1.7.99.1). Catalysed by hydroxylamine reductase: ybjW (i02_0922).
  Ammonia <=> Carbamoyl phosphate. ATP + Ammonia + HCO3- <=> ADP + Carbamoyl phosphate + H2O (R00150, EC 2.7.2.2). Catalysed by carbamate kinase: i02_0428, arcC (i02_0611), yqeA (i02_3171), i02_4359, i02_4854.
  Carbamoyl phosphate + Oxamate <=> Oxalureate. Carbamoyl phosphate + Oxamate <=> Orthophosphate + Oxalureate (R02937, EC 2.1.3.5). Catalysed by oxamate carbamoyltransferase subunit AllF: fdrA (i02_0608), i02_4361; oxamate carbamoyltransferase subunit AllG: ylbE (i02_0609); oxamate carbamoyltransferase subunit AllH: ylbF (i02_0610).
  Pyruvate <=> (S)-Lactate. (S)-Lactate + 2 Ferricytochrome c <=> Pyruvate + 2 Ferrocytochrome c + 2 H+ (R00196, EC 1.1.2.3). Catalysed by L-lactate dehydrogenase (cytochrome): lldD (i02_4091).
  Acetate <=> Acetyl adenylate. ATP + Acetate <=> Diphosphate + Acetyl adenylate (R00316, EC 6.2.1.1). Catalysed by acetyl-CoA synthetase: acs.
  Acetyl adenylate <=> Acetyl-CoA. Acetyl adenylate + CoA <=> AMP + Acetyl-CoA (R00236, EC 6.2.1.1). Catalysed by acetyl-CoA synthetase: acs.
  Acetaldehyde <=> Acetate. Acetaldehyde + NADP+ + H2O <=> Acetate + NADPH + H+ (R00711, EC 1.2.1.-). Catalysed by aldehyde dehydrogenase: aldB (i02_4073).
  Methylphosphonate <=> alpha-D-Ribose 1-methylphosphonate 5-triphosphate. ATP + Methylphosphonate <=> alpha-D-Ribose 1-methylphosphonate 5-triphosphate + Adenine (R10185, EC 2.7.8.37). Catalysed by alpha-D-ribose 1-methylphosphonate 5-triphosphate synthase subunit PhnL: phnL (i02_4685); alpha-D-ribose 1-methylphosphonate 5-triphosphate synthase subunit PhnI: phnI (i02_4689); alpha-D-ribose 1-methylphosphonate 5-triphosphate synthase subunit PhnH: phnH (i02_4690); alpha-D-ribose 1-methylphosphonate 5-triphosphate synthase subunit PhnG: phnG (i02_4691).
  alpha-D-Ribose 1-methylphosphonate 5-triphosphate <=> alpha-D-Ribose 1-methylphosphonate 5-phosphate. alpha-D-Ribose 1-methylphosphonate 5-triphosphate + H2O <=> alpha-D-Ribose 1-methylphosphonate 5-phosphate + Diphosphate (R10186, EC 3.6.1.63). Catalysed by alpha-D-ribose 1-methylphosphonate 5-triphosphate diphosphatase: phnM (i02_4684).
  alpha-D-Ribose 1-methylphosphonate 5-phosphate <=> alpha-D-Ribose 1,2-cyclic phosphate 5-phosphate. alpha-D-Ribose 1-methylphosphonate 5-phosphate + S-Adenosyl-L-methionine + Reduced acceptor <=> alpha-D-Ribose 1,2-cyclic phosphate 5-phosphate + Methane + L-Methionine + 5'-Deoxyadenosine + Acceptor (R10204, EC 4.7.1.1). Catalysed by alpha-D-ribose 1-methylphosphonate 5-phosphate C-P lyase: phnJ (i02_4687).
  alpha-D-Ribose 1,2-cyclic phosphate 5-phosphate <=> D-Ribose 1,5-bisphosphate. alpha-D-Ribose 1,2-cyclic phosphate 5-phosphate + H2O <=> D-Ribose 1,5-bisphosphate (R10205, EC 3.1.4.55). Catalysed by phosphoribosyl 1,2-cyclic phosphate phosphodiesterase: phnP (i02_4681).
  D-Ribose 1,5-bisphosphate <=> 5-Phospho-alpha-D-ribose 1-diphosphate. D-Ribose 1,5-bisphosphate + ATP <=> 5-Phospho-alpha-D-ribose 1-diphosphate + ADP (R06836, EC 2.7.4.23). Catalysed by ribose 1,5-bisphosphokinase: phnN (i02_4683).
  (S)-Lactate <=> Lactoyl-CoA. Lactoyl-CoA + Propanoate <=> (S)-Lactate + Propanoyl-CoA (R01449, EC 2.8.3.1). Catalysed by propionate CoA-transferase: i02_4609, i02_4802.
  (R)-Lactate <=> Methylglyoxal. (R)-Lactate <=> Methylglyoxal + H2O (R09796, EC 4.2.1.130). Catalysed by D-lactate dehydratase / protein deglycase: yedU (i02_2198).
  Methylglyoxal <=> Pyruvate. Methylglyoxal + NAD+ + H2O <=> Pyruvate + NADH + H+ (R00203, EC 1.2.1.22). Catalysed by lactaldehyde dehydrogenase / glycolaldehyde dehydrogenase: aldA.
  Acetyl phosphate <=> Acetate. Acetyl phosphate + H2O <=> Acetate + Orthophosphate (R00317, EC 3.6.1.7). Catalysed by acylphosphatase: i02_1013.
  Pyruvate <=> Acetyl-CoA. Acetyl-CoA + Formate <=> CoA + Pyruvate (R00212, EC 2.3.1.54). Catalysed by formate C-acetyltransferase: pflB (i02_0952), tdcE (i02_3560).
  Pyruvate <=> (S)-Lactate. (S)-Lactate + NAD+ <=> Pyruvate + NADH + H+ (R00703, EC 1.1.1.27). Catalysed by L-lactate dehydrogenase: i02_4624.
  Pyruvate <=> (R)-Lactate. (R)-Lactate + NAD+ <=> Pyruvate + NADH + H+ (R00704, EC 1.1.1.28). Catalysed by D-lactate dehydrogenase (quinone): dld (i02_2464); D-lactate dehydrogenase: ldhA (i02_1652).
  Pyruvate <=> L-Cysteine. L-Cysteine + H2O <=> Hydrogen sulfide + Pyruvate + Ammonia (R00782, EC 4.4.1.13). Catalysed by cysteine-S-conjugate beta-lyase: metC; cysteine-S-conjugate beta-lyase: i02_1074, malY, i02_3129.
  L-Cystine <=> Thiocysteine. L-Cystine + H2O <=> Pyruvate + Ammonia + Thiocysteine (R02408, EC 4.4.1.13). Catalysed by cysteine-S-conjugate beta-lyase: metC; cysteine-S-conjugate beta-lyase: i02_1074, malY, i02_3129.
  L-Cysteate <=> 3-Sulfopyruvate. L-Cysteate + 2-Oxoglutarate <=> 3-Sulfopyruvate + L-Glutamate (R02433, EC 2.6.1.1). Catalysed by aspartate aminotransferase: aspC.
  D-Alanine <=> D-Alanyl-D-alanine. ATP + 2 D-Alanine <=> ADP + Orthophosphate + D-Alanyl-D-alanine (R01150, EC 6.3.2.4). Catalysed by D-alanine-D-alanine ligase: ddl (i02_0101), ddl (i02_0469).
  Pyruvate <=> Mercaptopyruvate. Mercaptopyruvate + Thioredoxin <=> Hydrogen sulfide + Pyruvate + Thioredoxin disulfide (R03105, EC 2.8.1.2). Catalysed by thiosulfate/3-mercaptopyruvate sulfurtransferase: sseA (i02_2839).
  L-Cysteine <=> D-Cysteine (R00903, EC 5.1.1.10). Catalysed by amino-acid racemase: ygeA.
  D-Cysteine <=> Pyruvate. D-Cysteine + H2O <=> Hydrogen sulfide + Ammonia + Pyruvate (R01874, EC 4.4.1.15). Catalysed by D-cysteine desulfhydrase: yedO (i02_2149).
  Pyruvate <=> Acetate. Pyruvate + Ubiquinone + H2O <=> Acetate + Ubiquinol + CO2 (R03145, EC 1.2.5.1). Catalysed by pyruvate dehydrogenase (quinone): poxB (i02_0920).
  3-Sulfinylpyruvate <=> 3-Sulfino-L-alanine. 3-Sulfino-L-alanine + 2-Oxoglutarate <=> 3-Sulfinylpyruvate + L-Glutamate (R02619, EC 2.6.1.1). Catalysed by aspartate aminotransferase: aspC.
  L-Cysteine + [Enzyme]-cysteine <=> [Enzyme]-S-sulfanylcysteine. [Enzyme]-cysteine + L-Cysteine <=> [Enzyme]-S-sulfanylcysteine + L-Alanine (R07460, EC 2.8.1.7). Catalysed by cysteine desulfurase: yfhO (i02_2851).
  3-Sulfino-L-alanine <=> Hypotaurine. 3-Sulfino-L-alanine <=> Hypotaurine + CO2 (R02466, EC 4.1.1.15). Catalysed by glutamate decarboxylase: gadB, gadA.
  Taurine <=> L-Cysteate. L-Cysteate <=> Taurine + CO2 (R01682, EC 4.1.1.15). Catalysed by glutamate decarboxylase: gadB, gadA.
  Pyruvate <=> (R)-Lactate. (R)-Lactate + Quinone <=> Pyruvate + Hydroquinone (R11591, EC 1.1.5.12). Catalysed by D-lactate dehydrogenase (quinone): dld.
  Mercaptopyruvate <=> L-Cysteine. L-Cysteine + 2-Oxoglutarate <=> Mercaptopyruvate + Glutamate (R00896, EC 2.6.1.1). Catalysed by aspartate aminotransferase: aspC.
  Methylglyoxal <=> Hydroxyacetone. Methylglyoxal + NADPH + H+ <=> Hydroxyacetone + NADP+ (R02528, EC 1.1.1.-). Catalysed by NADP-dependent alcohol dehydrogenase: yqhD (i02_3437).
  Methylglyoxal <=> Hydroxyacetone. Methylglyoxal + NADH + H+ <=> Hydroxyacetone + NAD+ (R10718, EC 1.1.1.-). Catalysed by methylglyoxal reductase: ydjG (i02_1994).
  Phosphoenolpyruvate <=> Pyruvate. Nucleoside triphosphate + Pyruvate <=> NDP + Phosphoenolpyruvate (R02320, EC 2.7.1.40). Catalysed by pyruvate kinase: pykF, pykA.
  Oxaloacetate <=> L-Aspartate. L-Aspartate + H2O + Oxygen <=> Oxaloacetate + Ammonia + Hydrogen peroxide (R00357, EC 1.4.3.16). Catalysed by L-aspartate oxidase: nadB.
  2-Oxoglutarate <=> Succinyl-CoA. 2-Oxoglutarate + CoA + NAD+ <=> Succinyl-CoA + CO2 + NADH + H+ (R08549, EC 1.2.1.105). Catalysed by 2-oxoglutarate dehydrogenase E1 component: sucA; dihydrolipoyl dehydrogenase: lpdA, i02_4620; 2-oxoglutarate dehydrogenase E2 component (dihydrolipoamide succinyltransferase): sucB, i02_4619.
  D-Glutamate <=> D-Glutamine. D-Glutamine + H2O <=> D-Glutamate + Ammonia (R01579, EC 3.5.1.2). Catalysed by glutaminase: ybaS, yneH.
  L-Glutamine <=> D-Glutamine (R00579, EC 5.1.1.10). Catalysed by amino-acid racemase: ygeA.
  4-Hydroxybutanoic acid <=> Succinate semialdehyde. 4-Hydroxybutanoic acid + NAD+ <=> Succinate semialdehyde + NADH + H+ (R01644, EC 1.1.1.61). Catalysed by 4-hydroxybutyrate dehydrogenase / sulfolactaldehyde 3-reductase: yihU.
  2-Methylprop-2-enoyl-CoA <=> (S)-3-Hydroxyisobutyryl-CoA. 2-Methylprop-2-enoyl-CoA + H2O <=> (S)-3-Hydroxyisobutyryl-CoA (R04224, EC 4.2.1.17). Catalysed by 3-hydroxyacyl-CoA dehydrogenase / enoyl-CoA hydratase / 3-hydroxybutyryl-CoA epimerase: fadJ; 3-hydroxyacyl-CoA dehydrogenase / enoyl-CoA hydratase / 3-hydroxybutyryl-CoA epimerase / enoyl-CoA isomerase: fadB.
  (S)-Methylmalonate semialdehyde <=> L-3-Aminoisobutanoate. L-3-Aminoisobutanoate + 2-Oxoglutarate <=> (S)-Methylmalonate semialdehyde + L-Glutamate (R04188, EC 2.6.1.22). Catalysed by 4-aminobutyrate aminotransferase / (S)-3-amino-2-methylpropionate transaminase / 5-aminovalerate transaminase: gabT.
  (9Z,12Z,15Z)-Octadecatrienoic acid <=> Phosphatidylcholine. Phosphatidylcholine + H2O <=> 1-Acyl-sn-glycero-3-phosphocholine + (9Z,12Z,15Z)-Octadecatrienoic acid (R07859, EC 3.1.1.4). Catalysed by phospholipase A1/A2: pldA (i02_4336).
  (9Z,12Z,15Z)-Octadecatrienoic acid <=> Phosphatidylcholine. Phosphatidylcholine + H2O <=> 2-Acyl-sn-glycero-3-phosphocholine + (9Z,12Z,15Z)-Octadecatrienoic acid (R07860, EC 3.1.1.32). Catalysed by phospholipase A1/A2: pldA.
  D-Phenylalanine <=> Phenylpyruvate. D-Phenylalanine + H2O + Quinone <=> Phenylpyruvate + Ammonia + Hydroquinone (R01374, EC 1.4.5.1). Catalysed by D-amino-acid dehydrogenase: dadA (i02_1469).
  L-Phenylalanine <=> 2-Phenylacetamide. L-Phenylalanine + Oxygen <=> 2-Phenylacetamide + CO2 (R00698, EC 1.11.1.21). Catalysed by catalase-peroxidase: katG (i02_4492).
  Mandelonitrile <=> Prunasin. Prunasin + H2O <=> Mandelonitrile + D-Glucose (R02558, EC 3.2.1.21). Catalysed by beta-glucosidase: bglX (i02_2463).
  Prunasin <=> Amygdalin. Prunasin + D-Glucose <=> Amygdalin + H2O (R02985, EC 3.2.1.21). Catalysed by beta-glucosidase: bglX.
  Quercetin <=> Isoquercitrin. Isoquercitrin + H2O <=> Quercetin + beta-D-Glucose (R13065, EC 3.2.1.21). Catalysed by beta-glucosidase: bglX.
  4-Coumaryl alcohol <=> p-Hydroxyphenyl lignin (R04007, EC 1.11.1.21). Catalysed by catalase-peroxidase: katG.
  Coniferyl alcohol <=> Guaiacyl lignin (R02596, EC 1.11.1.21). Catalysed by catalase-peroxidase: katG.
  Sinapyl alcohol <=> Syringyl lignin (R03919, EC 1.11.1.21). Catalysed by catalase-peroxidase: katG.
  Itaconate <=> Itaconyl-CoA. ATP + Itaconate + CoA <=> ADP + Orthophosphate + Itaconyl-CoA (R02404, EC 6.2.1.5). Catalysed by succinyl-CoA synthetase alpha subunit: sucD, i02_4622; succinyl-CoA synthetase beta subunit: sucC, i02_4621.
  Glycerone phosphate <=> Methylglyoxal. Glycerone phosphate <=> Methylglyoxal + Orthophosphate (R01016, EC 4.2.3.3). Catalysed by methylglyoxal synthase: mgsA (i02_1008).
  D-Ribulose 5-phosphate <=> D-Ribulose. ATP + D-Ribulose <=> ADP + D-Ribulose 5-phosphate (R01526, EC 2.7.1.16). Catalysed by L-ribulokinase: araB (i02_0065).
  GTP <=> GMP. GTP + H2O <=> GMP + Diphosphate (R00426, EC 3.6.1.9). Catalysed by nucleoside triphosphate diphosphatase: mazG.
  GTP <=> Guanosine 3'-diphosphate 5'-triphosphate. ATP + GTP <=> AMP + Guanosine 3'-diphosphate 5'-triphosphate (R00429, EC 2.7.6.5). Catalysed by GTP pyrophosphokinase: relA (i02_3072); GTP diphosphokinase / guanosine-3',5'-bis(diphosphate) 3'-diphosphatase: spoT (i02_4137).
  Guanosine 3'-diphosphate 5'-triphosphate <=> Guanosine 3',5'-bis(diphosphate). Guanosine 3'-diphosphate 5'-triphosphate + H2O <=> Guanosine 3',5'-bis(diphosphate) + Orthophosphate (R03409, EC 3.6.1.11, 3.6.1.40). Catalysed by exopolyphosphatase / guanosine-5'-triphosphate,3'-diphosphate pyrophosphatase: ppx (i02_2816), gppA (i02_4290).
  Guanosine 3',5'-bis(diphosphate) <=> GDP. Guanosine 3',5'-bis(diphosphate) + H2O <=> GDP + Diphosphate (R00336, EC 3.1.7.2). Catalysed by GTP diphosphokinase / guanosine-3',5'-bis(diphosphate) 3'-diphosphatase: spoT.
  GDP <=> GTP. GTP + Pyruvate <=> GDP + Phosphoenolpyruvate (R00430, EC 2.7.1.40). Catalysed by pyruvate kinase: pykF, pykA.
  GTP <=> 3',5'-Cyclic GMP. GTP <=> 3',5'-Cyclic GMP + Diphosphate (R00434, EC 4.6.1.1). Catalysed by adenylate cyclase, class 1: cyaA (i02_4318).
  GMP <=> Guanosine. ATP + Guanosine <=> ADP + GMP (R01228, EC 2.7.1.73). Catalysed by inosine kinase: gsk (i02_0572).
  Guanine <=> GMP. GMP + Diphosphate <=> Guanine + 5-Phospho-alpha-D-ribose 1-diphosphate (R01229, EC 2.4.2.22, 2.4.2.8). Catalysed by hypoxanthine phosphoribosyltransferase: hpt (i02_0141); xanthine phosphoribosyltransferase: gpt (i02_0363).
  Xanthine <=> Xanthosine 5'-phosphate. Xanthosine 5'-phosphate + Diphosphate <=> Xanthine + 5-Phospho-alpha-D-ribose 1-diphosphate (R02142, EC 2.4.2.22, 2.4.2.8). Catalysed by hypoxanthine phosphoribosyltransferase: hpt; xanthine phosphoribosyltransferase: gpt.
  Xanthosine 5'-phosphate <=> Xanthosine. Xanthosine 5'-phosphate + H2O <=> Xanthosine + Orthophosphate (R02719, EC 3.1.3.5). Catalysed by 5'-nucleotidase: nagD; 5'/3'-nucleotidase: surE; 5'-nucleotidase / UDP-sugar diphosphatase: ushA.
  Xanthosine <=> Xanthine. Xanthosine + Orthophosphate <=> Xanthine + alpha-D-Ribose 1-phosphate (R02297, EC 2.4.2.1). Catalysed by purine-nucleoside phosphorylase: xapA; purine-nucleoside phosphorylase: deoD; purine/pyrimidine-nucleoside phosphorylase: yaiE.
  dGTP <=> dGMP. dGTP + H2O <=> dGMP + Diphosphate (R01855, EC 3.6.1.-). Catalysed by XTP/dITP diphosphohydrolase: yggV (i02_3258).
  dGTP <=> Deoxyguanosine. dGTP + H2O <=> Deoxyguanosine + Triphosphate (R01856, EC 3.1.5.1). Catalysed by dGTPase: dgt (i02_0181).
  Deoxyguanosine <=> dGMP. dGMP + H2O <=> Deoxyguanosine + Orthophosphate (R01968, EC 3.1.3.5, 3.1.3.89). Catalysed by 5'-nucleotidase: nagD; 5'/3'-nucleotidase: surE; 5'-deoxynucleotidase: yfbR (i02_2631); 5'-nucleotidase / UDP-sugar diphosphatase: ushA.
  Deoxyguanosine <=> Guanine. Deoxyguanosine + Orthophosphate <=> Guanine + 2-Deoxy-D-ribose 1-phosphate (R01969, EC 2.4.2.1). Catalysed by purine-nucleoside phosphorylase: xapA; purine-nucleoside phosphorylase: deoD.
  GTP <=> dGTP. GTP + Formate <=> dGTP + CO2 + H2O (R11633, EC 1.1.98.6). Catalysed by ribonucleoside-triphosphate reductase (formate): nrdD (i02_4840).
  Dihydrofolate <=> Folate. Dihydrofolate + NAD+ <=> Folate + NADH + H+ (R02235, EC 1.5.1.3). Catalysed by dihydrofolate reductase: folA.
  Folate <=> Tetrahydrofolate. Tetrahydrofolate + 2 NAD+ <=> Folate + 2 NADH + 2 H+ (R00937, EC 1.5.1.3). Catalysed by dihydrofolate reductase: folA.
  Tetrahydrofolate <=> 10-Formyltetrahydrofolate. 10-Formyltetrahydrofolate + H2O <=> Formate + Tetrahydrofolate (R00944, EC 3.5.1.10). Catalysed by formyltetrahydrofolate deformylase: purU (i02_1527).
  Folinic acid <=> 5,10-Methenyltetrahydrofolate. ATP + Folinic acid + H+ <=> ADP + Orthophosphate + 5,10-Methenyltetrahydrofolate (R02301, EC 6.3.3.2). Catalysed by 5-formyltetrahydrofolate cyclo-ligase: ygfA (i02_3213).
  Tetrahydrofolate <=> 10-Formyltetrahydrofolate. L-Methionyl-tRNA + 10-Formyltetrahydrofolate <=> Tetrahydrofolate + N-Formylmethionyl-tRNA (R03940, EC 2.1.2.9). Catalysed by methionyl-tRNA formyltransferase: fmt (i02_3730).
  Tetrahydrofolate <=> 5,10-Methenyltetrahydrofolate. 5'-Phosphoribosylglycinamide + 5,10-Methenyltetrahydrofolate + H2O <=> 5'-Phosphoribosyl-N-formylglycinamide + Tetrahydrofolate (R04326, EC 2.1.2.2). Catalysed by phosphoribosylglycinamide formyltransferase 1: purN.
  Folate <=> Tetrahydrofolate. Tetrahydrofolate + 2 NADP+ <=> Folate + 2 NADPH + 2 H+ (R00940, EC 1.5.1.3). Catalysed by dihydrofolate reductase: folA.
  Dihydrofolate <=> Folate. Dihydrofolate + NADP+ <=> Folate + NADPH + H+ (R02236, EC 1.5.1.3). Catalysed by dihydrofolate reductase: folA.
  Hydrogen sulfide <=> Thiosulfate. Thiosulfate + Menaquinol <=> Sulfite + Hydrogen sulfide + Menaquinone (R10149, EC 1.8.5.5). Catalysed by thiosulfate reductase cytochrome b subunit: ydhU (i02_1886).
  Thiosulfate <=> Sulfite. Thiosulfate + Cyanide ion <=> Sulfite + Thiocyanate (R01931, EC 2.8.1.1). Catalysed by thiosulfate/3-mercaptopyruvate sulfurtransferase: sseA; thiosulfate sulfurtransferase: glpE (i02_3874); thiosulfate sulfurtransferase: pspE (i02_1607).
  P1,P4-Bis(5'-adenosyl)tetraphosphate <=> ADP. P1,P4-Bis(5'-adenosyl)tetraphosphate + H2O <=> 2 ADP (R00125, EC 3.6.1.41). Catalysed by bis(5'-nucleosyl)-tetraphosphatase (symmetrical): apaH (i02_0053).
  AMP <=> Adenine. AMP + H2O <=> Adenine + D-Ribose 5-phosphate (R00182, EC 3.2.2.4). Catalysed by AMP nucleosidase: amn (i02_2253); pyrimidine/purine-5'-nucleotide nucleosidase: ygdH (i02_3086).
  Adenosine <=> Adenine. Adenosine + Orthophosphate <=> Adenine + alpha-D-Ribose 1-phosphate (R01561, EC 2.4.2.1). Catalysed by purine-nucleoside phosphorylase: xapA; purine-nucleoside phosphorylase: deoD; purine-nucleoside/S-methyl-5'-thioadenosine phosphorylase / adenosine deaminase: yfiH; purine/pyrimidine-nucleoside phosphorylase: yaiE.
  AMP <=> Adenine. AMP + Diphosphate <=> Adenine + 5-Phospho-alpha-D-ribose 1-diphosphate (R00190, EC 2.4.2.7). Catalysed by adenine phosphoribosyltransferase: apt (i02_0564).
  ATP <=> AMP. ATP + H2O <=> AMP + Diphosphate (R00087, EC 3.6.1.9). Catalysed by nucleoside triphosphate diphosphatase: mazG.
  ATP <=> 3',5'-Cyclic AMP. ATP <=> 3',5'-Cyclic AMP + Diphosphate (R00089, EC 4.6.1.1). Catalysed by adenylate cyclase, class 1: cyaA.
  3',5'-Cyclic AMP <=> AMP. 3',5'-Cyclic AMP + H2O <=> AMP (R00191, EC 3.1.4.53). Catalysed by 3',5'-cyclic-AMP phosphodiesterase: icc (i02_3472).
  dATP <=> dADP. dATP + Pyruvate <=> dADP + Phosphoenolpyruvate (R01138, EC 2.7.1.40). Catalysed by pyruvate kinase: pykF, pykA.
  dADP <=> dAMP. ATP + dAMP <=> ADP + dADP (R01547, EC 2.7.4.3). Catalysed by adenylate kinase: adk.
  dAMP <=> Deoxyadenosine. dAMP + H2O <=> Deoxyadenosine + Orthophosphate (R02088, EC 3.1.3.5, 3.1.3.89). Catalysed by 5'-nucleotidase: nagD; 5'/3'-nucleotidase: surE; 5'-deoxynucleotidase: yfbR; 5'-nucleotidase / UDP-sugar diphosphatase: ushA.
  Deoxyadenosine <=> Deoxyinosine. Deoxyadenosine + H2O <=> Deoxyinosine + Ammonia (R02556, EC 3.5.4.4). Catalysed by adenosine deaminase: add.
  Deoxyadenosine <=> Adenine. Deoxyadenosine + Orthophosphate <=> Adenine + 2-Deoxy-D-ribose 1-phosphate (R02557, EC 2.4.2.1). Catalysed by purine-nucleoside phosphorylase: xapA; purine-nucleoside phosphorylase: deoD.
  ATP <=> dATP. ATP + Formate <=> dATP + CO2 + H2O (R11634, EC 1.1.98.6). Catalysed by ribonucleoside-triphosphate reductase (formate): nrdD.
  Methanesulfonic acid <=> Sulfite. Methanesulfonic acid + Reduced FMN + Oxygen <=> FMN + Sulfite + H2O + Formaldehyde (R10206, EC 1.14.14.34, 1.14.14.5). Catalysed by FMN reductase: ycbP (i02_0988); alkanesulfonate monooxygenase: ycbN (i02_0986).
  Dimethyl sulfide <=> Dimethyl sulfoxide. Dimethyl sulfide + Menaquinone + H2O <=> Dimethyl sulfoxide + Menaquinol (R09501, EC 1.8.5.3). Catalysed by anaerobic dimethyl sulfoxide reductase subunit A: dmsA (i02_0945); anaerobic dimethyl sulfoxide reductase subunit B: dmsB (i02_0946); anaerobic dimethyl sulfoxide reductase subunit C: dmsC (i02_0947).
  L-Methionine <=> L-Methionine S-oxide. L-Methionine + Thioredoxin disulfide + H2O <=> L-Methionine S-oxide + Thioredoxin (R02025, EC 1.8.4.14). Catalysed by L-methionine (R)-S-oxide reductase: i02_2059.
  Cob(I)yrinate a,c diamide <=> Adenosyl cobyrinate a,c diamide. Cob(I)yrinate a,c diamide + ATP <=> Adenosyl cobyrinate a,c diamide + Triphosphate (R05220, EC 2.5.1.17). Catalysed by cob(I)alamin adenosyltransferase: btuR.
  1-(5'-Phosphoribosyl)-5-amino-4-imidazolecarboxamide <=> 5-Amino-4-imidazolecarboxyamide. 1-(5'-Phosphoribosyl)-5-amino-4-imidazolecarboxamide + Diphosphate <=> 5-Amino-4-imidazolecarboxyamide + 5-Phospho-alpha-D-ribose 1-diphosphate (R04378, EC 2.4.2.7). Catalysed by adenine phosphoribosyltransferase: apt.
  IMP <=> Inosine. ATP + Inosine <=> ADP + IMP (R01131, EC 2.7.1.73). Catalysed by inosine kinase: gsk.
  Hypoxanthine <=> Adenine. Adenine + H2O <=> Hypoxanthine + Ammonia (R01244, EC 3.5.4.2). Catalysed by adenine deaminase: yicP (i02_4181).
  Hypoxanthine <=> Deoxyinosine. Deoxyinosine + Orthophosphate <=> Hypoxanthine + 2-Deoxy-D-ribose 1-phosphate (R02748, EC 2.4.2.1). Catalysed by purine-nucleoside phosphorylase: xapA; purine-nucleoside phosphorylase: deoD.
  IMP <=> Hypoxanthine. IMP + Diphosphate <=> Hypoxanthine + 5-Phospho-alpha-D-ribose 1-diphosphate (R01132, EC 2.4.2.8). Catalysed by hypoxanthine phosphoribosyltransferase: hpt.
  IMP <=> GMP. IMP + Ammonia + NADP+ <=> GMP + NADPH + H+ (R01134, EC 1.7.1.7). Catalysed by GMP reductase: guaC (i02_0114).
  Dimethylallyl diphosphate <=> tRNA containing 6-isopentenyladenosine. Dimethylallyl diphosphate + tRNA adenine <=> Diphosphate + tRNA containing 6-isopentenyladenosine (R01122, EC 2.5.1.75). Catalysed by tRNA dimethylallyltransferase: miaA (i02_4763).
  3-Methyl-2-oxobutanoic acid <=> L-Valine. L-Valine + Pyruvate <=> 3-Methyl-2-oxobutanoic acid + L-Alanine (R01215, EC 2.6.1.66). Catalysed by valine--pyruvate aminotransferase: avtA (i02_4060); alanine-synthesizing transaminase: i02_2630.
  2-Oxobutanoate <=> Propanoyl-CoA. 2-Oxobutanoate + CoA <=> Propanoyl-CoA + Formate (R06987, EC 2.3.1.54). Catalysed by formate C-acetyltransferase: pflB, tdcE.
  alpha-D-Glucose <=> D-Fructose (R00878, EC 5.3.1.5). Catalysed by xylose isomerase: xylA (i02_4052).
  D-Fructose <=> D-Fructose 6-phosphate. ATP + D-Fructose <=> ADP + D-Fructose 6-phosphate (R00760, EC 2.7.1.4). Catalysed by fructokinase: i02_0485, i02_4144.
  D-Fructose 1-phosphate <=> Glycerone phosphate. D-Fructose 1-phosphate <=> Glycerone phosphate + D-Glyceraldehyde (R02568, EC 4.1.2.13). Catalysed by fructose-bisphosphate aldolase, class II: fba, i02_4145, i02_4146; fructose-bisphosphate aldolase, class I: i02_2423.
  D-Fructose 1-phosphate <=> D-Fructose 1,6-bisphosphate. ATP + D-Fructose 1-phosphate <=> ADP + D-Fructose 1,6-bisphosphate (R13203, EC 2.7.1.56). Catalysed by 1-phosphofructokinase: fruK (i02_2503).
  D-Mannose <=> D-Mannose 6-phosphate. Protein N(pi)-phospho-L-histidine + D-Mannose <=> Protein histidine + D-Mannose 6-phosphate (R02630, EC 2.7.1.191). Catalysed by mannose PTS system EIIAB component: manX (i02_2042); mannose PTS system EIIC component: manY (i02_2043); mannose PTS system EIID component: manZ (i02_2044).
  D-Fructose <=> D-Fructose 1-phosphate. Protein N(pi)-phospho-L-histidine + D-Fructose <=> Protein histidine + D-Fructose 1-phosphate (R03232, EC 2.7.1.202). Catalysed by fructose PTS system EIIA component: i02_4149; fructose PTS system EIIB component: i02_4148; fructose PTS system EIIBC or EIIC component: fruA (i02_2502), i02_4147.
  alpha-D-Glucose <=> beta-D-Glucose (R01602, EC 5.1.3.3). Catalysed by aldose 1-epimerase: galM, i02_4425.
  beta-D-Glucose <=> beta-D-Glucose 6-phosphate. ATP + beta-D-Glucose <=> ADP + beta-D-Glucose 6-phosphate (R01600, EC 2.7.1.2). Catalysed by glucokinase: glk.
